Phenylalanine metabolism in Clostridium acetobutylicum (strain ATCC 824 / DSM 792 / JCM 1419 / LMG 5710 / VKM B-1787)
Subsystem of Path2Models BMID000000141447, a genome-scale metabolic model of Clostridium acetobutylicum (strain ATCC 824 / DSM 792 / JCM 1419 / LMG 5710 / VKM B-1787). It holds 14 reactions and 19 genes.
The model assigns no subsystems; reactions are grouped by the KEGG pathway of their KEGG reaction, so a group may be only a fragment of its pathway. Arrows are two-way because the pipeline did not curate directions.

reaction | equation | compartment | EC | gene rule | PMID
MNXR32168_i: L-Phenylalanine:2-oxoglutarate aminotransferase | 2-oxoglutarate + L-phenylalanine ⇌ keto-phenylpyruvate + L-glutamate | intracellular | 2.6.1.1, 2.6.1.24, 2.6.1.42, 2.6.1.5, 2.6.1.57, 2.6.1.58, 2.6.1.60, 2.6.1.7, 2.6.1.9 | CA_C3031 or CA_C1001 or CA_C1819 or CA_C2832 or MetaCyc_GJIH_243_MONOMER or MetaCyc_GJIH_1048_MONOMER or MetaCyc_GJIH_1868_MONOMER or MetaCyc_GJIH_2911_MONOMER | -
MNXR14849_i: D-Phenylalanine:2-oxoglutarate aminotransferase | 2-oxoglutarate + D-phenylalanine zwitterion ⇌ keto-phenylpyruvate + D-glutamate | intracellular | 2.6.1.21 | CA_C0792 | -
MNXR7121_i: L-phenylalanine:NAD+ oxidoreductase (deaminating) | H2O + NAD(+) + L-phenylalanine ⇌ H(+) + NADH(2-) + NH4(+) + keto-phenylpyruvate | intracellular | 1.4.1.20, 1.4.1.9 | CA_C1001 or CA_C1819 or CA_C2832 or CA_C3031 | -
MNXR15002_i: phenylpropanoate:NAD+ delta2-oxidoreductase | H(+) + NADH(2-) + (2E)-3-phenylprop-2-enoate ⇌ 3-phenylpropionate + NAD(+) | intracellular | 1.3.1.31 | CA_C3371 | -
MNXR60328_i: (S)-3-hydroxyacyl-CoA:NAD+ oxidoreductase | H(+) + NADH(2-) + 3-oxoadipyl-CoA(5-) ⇌ 3-hydroxyadipyl-CoA + NAD(+) | intracellular | 1.1.1.157, 1.1.1.35 | CA_C2708 or MetaCyc_GJIH_2058_MONOMER | -
MNXR353_i: acetaldehyde:NAD+ oxidoreductase (CoA-acetylating) | H(+) + NADH(2-) + acetyl-CoA(4-) ⇌ CoA + acetaldehyde + NAD(+) | intracellular | 1.2.1.10 | CA_P0035 or CA_P0162 or MetaCyc_GJIH_3880_MONOMER | -
MNXR15084_i: Phenylethylalcohol:NAD+ oxidoreductase | H(+) + NADH(2-) + phenylacetaldehyde ⇌ 2-phenylethanol + NAD(+) | intracellular | 1.1.1.1, 1.1.1.90 | MetaCyc_GJIH_3880_MONOMER or MetaCyc_GJIH_3904_MONOMER or MetaCyc_GJIH_4007_MONOMER or MetaCyc_GJIH_3472_MONOMER | -
MNXR10200_i: L-Phenylalanine:oxygen oxidoreductase (deaminating) | H2O + dioxygen + L-phenylalanine ⇌ NH4(+) + keto-phenylpyruvate + hydrogen peroxide | intracellular | 1.4.3.2 | CA_C1001 or CA_C1819 or CA_C2832 or CA_C3031 | -
MNXR8072_i: L-phenylalanine:pyruvate aminotransferase | pyruvate + L-phenylalanine ⇌ keto-phenylpyruvate + L-alanine zwitterion | intracellular | 2.6.1.58 | CA_C1001 or CA_C1819 or CA_C2832 or CA_C3031 | -
MNXR61239_i: 2-oxepin-2(3H)-ylideneacetyl-CoA hydrolyase | H2O + oxepin-CoA ⇌ 3-oxo-5,6-dehydrosuberyl-CoA semialdehyde | intracellular | 3.7.1.16 | - | -
MNXR61234_i: 3-oxo-5,6-dehydrosuberyl-CoA semialdehyde:NADP+ oxidoreductase | H2O + 3-oxo-5,6-dehydrosuberyl-CoA semialdehyde + NADP(+) ⇌ 2 H(+) + 3-oxo-5,6-dehydrosuberyl-CoA + NADPH | intracellular | 1.17.1.7 | - | -
MNXR19039_i: 2-(1,2-epoxy-1,2-dihydrophenyl)acetyl-CoA isomerase | oxepin-CoA ⇌ 2-(1,2-epoxy-1,2-dihydrophenyl)acetyl-CoA | intracellular | 5.3.3.18 | MetaCyc_GJIH_2790_MONOMER | -
MNXR19040_i: phenylacetyl-CoA:oxygen oxidoreductase (1,2-epoxidizing) | H2O + 2-(1,2-epoxy-1,2-dihydrophenyl)acetyl-CoA + NADP(+) ⇌ H(+) + dioxygen + phenylacetyl-CoA(4-) + NADPH | intracellular | 1.14.13.149 | - | -
MNXR4073_i: Phenylacetate:CoA ligase | diphosphate(3-) + AMP + phenylacetyl-CoA(4-) ⇌ CoA + ATP + phenylacetate | intracellular | 6.2.1.-, 6.2.1.30 | - | -

Genes: CA_C3031, CA_C1001, CA_C1819, CA_C2832, MetaCyc_GJIH_243_MONOMER, MetaCyc_GJIH_1048_MONOMER, MetaCyc_GJIH_1868_MONOMER, MetaCyc_GJIH_2911_MONOMER, CA_C0792, CA_C3371, CA_C2708, MetaCyc_GJIH_2058_MONOMER, CA_P0035, CA_P0162, MetaCyc_GJIH_3880_MONOMER, MetaCyc_GJIH_2790_MONOMER, MetaCyc_GJIH_3904_MONOMER, MetaCyc_GJIH_4007_MONOMER, MetaCyc_GJIH_3472_MONOMER